iCW773_rgly (kaistsystemsbiology/MEResource), a genome-scale metabolic model of an organism or community that the file does not name: subsystems with one or two reactions
The model file names no subsystems; reactions are grouped by the subsystem or pathway that their identifiers have in BiGG, VMH, KEGG or MetaCyc, so a group may be only a fragment of its pathway.

- ATP + dAMP <=> ADP + dADP in the cytoplasm. adenylate kinase (EC 2.7.4.3), encoded by cg0648 [g18].
Subsystem: Nucleotide Metabolism

- N-Acetyl-D-glucosamine(anhydrous)N-Acetylmuramyl-tetrapeptide + H2O => L-alanine-D-glutamate-meso-2,6-diaminoheptanedioate-D-alanine + N-Acetyl-D-glucosamine(anhydrous)N-Acetylmuramic acid in the cytoplasm. N-Acetyl-D-glucosamine(anhydrous)N-Acetylmuramyl-tetrapeptide amidase, encoded by cg0789 [g28].
Subsystem: Murein Recycling

- Betaine aldehyde + H2O + Nicotinamide adenine dinucleotide => Glycine betaine + 2 H+ + Nicotinamide adenine dinucleotide - reduced in the cytoplasm. betaine-aldehyde dehydrogenase (EC 1.2.1.8), encoded by cg0637 [g67].
Subsystem: Glycine, serine and threonine metabolism

- Betaine aldehyde + H2O + Nicotinamide adenine dinucleotide phosphate => Glycine betaine + 2 H+ + Nicotinamide adenine dinucleotide phosphate - reduced in the cytoplasm. betaine-aldehyde dehydrogenase (EC 1.2.1.8), encoded by cg0637 [g67].
Subsystem: Alternate Carbon and Nitrogen source, Amines and Polyamines Metabolism

- CO2 + H2O <=> H+ + Bicarbonate in the cytoplasm. HCO3 equilibration reaction (EC 4.2.1.1), encoded by cg2954 [g104].
Subsystem: Butanoate metabolism

- 5 H+ + 3 Nicotinamide adenine dinucleotide phosphate - reduced + Sulfite => 3 H2O + Hydrogen sulfide + 3 Nicotinamide adenine dinucleotide phosphate in the cytoplasm. sulfite reductase (NADPH2), encoded by cg3118 [g107] and cg3119 [g108].
Subsystem: Sulfur metabolism

- ATP + (R)-Glycerate => 3-Phospho-D-glycerate + ADP + H+ in the cytoplasm. glycerate kinase (EC 2.7.1.31), encoded by cg2283 [g207].
Subsystem: Glyoxylate Metabolism

- 2 Hydrogen peroxide => 2 H2O + O2 in the cytoplasm. catalase (EC 1.11.1.21, 1.11.1.6), encoded by cg0310 [g272].
- 2 H+ + 2 Superoxide anion => Hydrogen peroxide + O2 in the cytoplasm. superoxide dismutase (EC 1.15.1.1), encoded by cg3237 [g491]. Closed in the default model.
Subsystem: ROS Detoxification

- ATP + Holo-[carboxylase] + CO2 + H2O => ADP + carboxybiotin-carboxyl-carrier protein + 2 H+ + Phosphate in the cytoplasm. Biotin carboxylase (EC 6.3.4.14, 6.4.1.1), no gene assigned.
Subsystem: Fatty acid biosynthesis

- D-Glucose 6-phosphate => 1D-myo-Inositol 3-phosphate in the cytoplasm. myo-inositol 1-phosphate synthase (EC 5.5.1.4), encoded by cg3323 [g601].
Subsystem: Inositol phosphate metabolism

- (R)-3-Hydroxytetradecanoyl-[acyl-carrier protein] + UDP-3-O-(3-hydroxytetradecanoyl)-D-glucosamine => acyl carrier protein + H+ + UDP-2,3-bis(3-hydroxytetradecanoyl)glucosamine in the cytoplasm. UDP-3-O-(3-hydroxymyristoyl)glucosamine acyltransferase (EC 2.3.1.191), encoded by cg1578 [g627] or cg2472 [g600] or cg3050 [g628] or cg3163 [g629] or cg3200 [g630].
- (R)-3-Hydroxytetradecanoyl-[acyl-carrier protein] + UDP-N-acetyl-D-glucosamine <=> acyl carrier protein + UDP-3-O-(3-hydroxytetradecanoyl)-N-acetylglucosamine in the cytoplasm. UDP-N-acetylglucosamine acyltransferase (EC 2.3.1.129), encoded by cg1578 [g627] or cg2472 [g600] or cg3050 [g628] or cg3163 [g629] or cg3200 [g630].
Subsystem: Lipopolysaccharide Biosynthesis / Recycling

- H2O + (R)-S-Lactoylglutathione => Reduced glutathione + H+ + D-Lactate in the cytoplasm. hydroxyacylglutathione hydrolase (EC 3.1.2.6), encoded by cg0071 [g675].
- Reduced glutathione + Methylglyoxal => (R)-S-Lactoylglutathione in the cytoplasm. lactoylglutathione lyase (EC 4.4.1.5), encoded by cg1073 [g676].
Subsystem: Methylglyoxal Metabolism

- ATP + H2O => ADP + H+ + Phosphate in the cytoplasm. nucleoside-triphosphatase (ATP) (EC 3.6.1.15, 3.6.1.3, 3.6.1.5), no gene assigned.
- ATP + H2O => ADP + H+ + Phosphate in the cytoplasm. ATP maintenance requirement (EC 3.6.1.15, 3.6.1.3, 3.6.1.5), no gene assigned.
Subsystem: Biomass and maintenance functions

- ATP + Phosphate <=> ADP + Diphosphate in the cytoplasm. polyphosphate kinase, no gene assigned.
Subsystem: Respiration

- Formate + Nicotinamide adenine dinucleotide => CO2 + Nicotinamide adenine dinucleotide - reduced in the cytoplasm. Formate dehydrogenase (EC 1.2.1.2), no gene assigned.
Subsystem: Methane metabolism

- Formate + Nicotinamide adenine dinucleotide phosphate => CO2 + Nicotinamide adenine dinucleotide phosphate - reduced in the cytoplasm. FORMATE-DEHYDROGENASE-NADP+-RXN, no gene assigned.
Subsystem: Oxidoreduction of electron transfer metabolites